A KEGG organism pathway
Organism: Wolbachia endosymbiont of Howardula sp. HA_SPA (Prokaryotes > Bacteria > Alphaproteobacteria > Wolbachia)
Projected from a reference pathway through KEGG orthologs, so not all of it need apply to this organism.
Only part of this genome's gene assignments is listed here.

Reactions
- Malonyl-CoA + Acyl-carrier protein => Malonyl-[acyl-carrier protein]. Malonyl-CoA + Acyl-carrier protein <=> CoA + Malonyl-[acyl-carrier protein] (R01626, EC 2.3.1.39). Catalysed by [acyl-carrier-protein] S-malonyltransferase: fabD (MC061_02435).

The pathway described above: Mycolic acid biosynthesis - Wolbachia endosymbiont of Howardula sp. HA_SPA
KEGG pathway wenh00074
Class: Metabolism > Lipid metabolism

Mycolic acids are alpha-alkyl, beta-hydroxy long-chain fatty acids, which are essential components of the cell walls of mycobacteria and related bacteria such as Nocardia and Rhodococcus. The structures of mycolic acids are composed of a meromycolic chain and an alpha-branch. Functional groups and carbon chain lengths vary depending on the genus, species and strain levels of bacteria. Corynebacteria also synthesize mycolic acids, called corynomycolic acids, which are shorter and less modified than mycobacterial mycolic acids. In mycobacteria, the biosynthetic pathway starts with de novo synthesis and elongation of fatty acids by FAS I and FAS II, respectively. FAS II products undergo further elongation, desaturation and modification to produce meromycolic acids, while carboxylation of very-long-chain acyl-CoA further elongated by FAS I yields carboxyacyl-CoA (alpha-branch). Mycolic beta-ketoester formed by condensation of the activated meromycolic chain and the carboxylated acyl chain, upon reduction, leads to the mature mycolate, TMM (trehalose monomycolate). Mycolyltransferase (Ag85) then catalyzes the transfer of a mycolate from TMM to the cell wall arabinogalactan and to other TMMs to form mAGP and TDM (trehalose dimycolate), respectively.
